One subsystem of Path2Models BMID000000141612, a genome-scale metabolic model of Sulfolobus solfataricus (strain ATCC 35092 / DSM 1617 / JCM 11322 / P2): 2 reactions and 4 genes.
The model assigns no subsystems; reactions are grouped by the KEGG pathway of their KEGG reaction, so a group may be only a fragment of its pathway. Arrows are two-way because the pipeline did not curate directions.

- H(+) + 2-Hydroxy-6-keto-2,4-heptadienoate <-> 3-methylcatechol + dioxygen in the intracellular. 3-Methylcatechol:oxygen 2,3-oxidoreductase(decyclizing) (EC 1.13.11.-, 1.13.11.2), encoded by SSO_RS06025 [SSO1223] or hpaD [SSO2054] or MetaCyc_GCH2_1155_MONOMER or MetaCyc_GCH2_1924_MONOMER.
- H(+) + 2-Hydroxy-5-methyl-cis,cis-muconic semialdehyde <-> dioxygen + 4-methylcatechol in the intracellular. 4-Methylcatechol:oxygen 2,3-oxidoreductase(decyclizing) (EC 1.13.11.2), encoded by SSO_RS06025 [SSO1223] or hpaD [SSO2054] or MetaCyc_GCH2_1155_MONOMER or MetaCyc_GCH2_1924_MONOMER.

Subsystem: Xylene degradation